# Nicotinate and nicotinamide metabolism - Amycolatopsis sp. BJA-103
KEGG pathway amyb00760
Organism: Amycolatopsis sp. BJA-103 (Prokaryotes > Bacteria > Actinomycetota > Amycolatopsis)
Genes are placed on KEGG's reference pathway by orthology. The organism may not use every step.
Class: Metabolism > Metabolism of cofactors and vitamins

## NAD biosynthesis, aspartate => quinolinate => NAD (module M00115, complete in this genome)
Step 1: L-Aspartate => Iminoaspartate. L-Aspartate + Oxygen <=> Iminoaspartate + Hydrogen peroxide (R00481, EC 1.4.3.16). Catalysed by L-aspartate oxidase: BKN51_21970.
Step 2: Iminoaspartate => Quinolinate. Quinolinate + 2 H2O + Orthophosphate <=> Iminoaspartate + Glycerone phosphate (R04292, EC 2.5.1.72). Catalysed by quinolinate synthase: BKN51_21975.
Step 3: Quinolinate => Nicotinate D-ribonucleotide. Nicotinate D-ribonucleotide + Diphosphate + CO2 <=> Quinolinate + 5-Phospho-alpha-D-ribose 1-diphosphate (R03348, EC 2.4.2.19). Catalysed by nicotinate-nucleotide pyrophosphorylase (carboxylating): BKN51_21965.
Step 4: Nicotinate D-ribonucleotide <=> Deamino-NAD+. ATP + Nicotinate D-ribonucleotide <=> Diphosphate + Deamino-NAD+ (R03005, EC 2.7.7.18). Catalysed by nicotinate-nucleotide adenylyltransferase: BKN51_02215.
Step 5: Deamino-NAD+ => NAD+. ATP + Deamino-NAD+ + L-Glutamine + H2O <=> AMP + Diphosphate + NAD+ + L-Glutamate (R00257, EC 6.3.5.1). Catalysed by NAD+ synthase (glutamine-hydrolysing): BKN51_40120.

## Further reactions
- Maleic acid <=> Fumarate (R01087, EC 5.2.1.1). Catalysed by maleate isomerase: BKN51_26795, BKN51_23525.
- Succinate semialdehyde => Succinate. Succinate semialdehyde + NAD+ + H2O <=> Succinate + NADH + H+ (R00713, EC 1.2.1.16). Catalysed by succinate-semialdehyde dehydrogenase / glutarate-semialdehyde dehydrogenase: gabD2 (BKN51_04790), BKN51_08610, gabD2 (BKN51_15930), BKN51_26820.
- Succinate semialdehyde => Succinate. Succinate semialdehyde + NADP+ + H2O <=> Succinate + NADPH + H+ (R00714, EC 1.2.1.16, 1.2.1.79). Catalysed by succinate-semialdehyde dehydrogenase / glutarate-semialdehyde dehydrogenase: gabD2, BKN51_08610, BKN51_26820.
- Nicotinate D-ribonucleotide <=> Nicotinate. Nicotinate D-ribonucleotide + Diphosphate + ADP + Orthophosphate <=> Nicotinate + 5-Phospho-alpha-D-ribose 1-diphosphate + ATP + H2O + H+ (R01724, EC 6.3.4.21). Catalysed by nicotinate phosphoribosyltransferase: BKN51_25955.
- Nicotinate D-ribonucleotide => Nicotinate D-ribonucleoside. Nicotinate D-ribonucleotide + H2O <=> Nicotinate D-ribonucleoside + Orthophosphate (R03346, EC 3.1.3.5). Catalysed by 5'-nucleotidase: BKN51_33040; 5'-nucleotidase: BKN51_29855.
- Nicotinate D-ribonucleoside <=> Nicotinate. Nicotinate D-ribonucleoside + Orthophosphate <=> Nicotinate + alpha-D-Ribose 1-phosphate + H+ (R02295, EC 2.4.2.1). Catalysed by purine-nucleoside phosphorylase: BKN51_38635.
- Deamino-NAD+ => Nicotinate D-ribonucleotide. Deamino-NAD+ + H2O <=> AMP + Nicotinate D-ribonucleotide (R03004, EC 3.6.1.22). Catalysed by NAD+ diphosphatase: BKN51_39815.
- Nicotinamide => Nicotinate. Nicotinamide + H2O <=> Nicotinate + Ammonia (R01268, EC 3.5.1.19). Catalysed by nicotinamidase/pyrazinamidase: BKN51_25960.
- NAD+ => Nicotinamide D-ribonucleotide. NAD+ + H2O <=> AMP + Nicotinamide D-ribonucleotide (R00103, EC 3.6.1.22). Catalysed by NAD+ diphosphatase: BKN51_39815.
- Nicotinamide D-ribonucleotide <=> NAD+. ATP + Nicotinamide D-ribonucleotide <=> Diphosphate + NAD+ (R00137, EC 2.7.7.18). Catalysed by nicotinate-nucleotide adenylyltransferase: BKN51_02215.
- NAD+ => NADP+. ATP + NAD+ <=> ADP + NADP+ (R00104, EC 2.7.1.23). Catalysed by NAD+ kinase: BKN51_17630.
- NAD+ => Nicotinamide. NAD+ + Histone N6-acetyl-L-lysine + H2O <=> Nicotinamide + Histone-L-lysine + O-Acetyl-ADP-ribose + H+ (R10633, EC 2.3.1.286). Catalysed by NAD-dependent protein deacetylase/lipoamidase: BKN51_22380.
- NAD+ => Nicotinamide. NAD+ + Protein N6-acetyl-L-lysine + H2O <=> Nicotinamide + Protein lysine + O-Acetyl-ADP-ribose + H+ (R10634, EC 2.3.1.286). Catalysed by NAD-dependent protein deacetylase/lipoamidase: BKN51_22380.
- NAD+ <=> NADP+. NADPH + NAD+ + H+ <=> NADP+ + NADH + H+ (R13176, EC 7.1.1.1). Catalysed by proton-translocating NAD(P)+ transhydrogenase subunit alpha: BKN51_22610, BKN51_22615; proton-translocating NAD(P)+ transhydrogenase subunit beta: BKN51_22605.
- Nicotinamide D-ribonucleotide => Nicotinate D-ribonucleotide. Nicotinamide D-ribonucleotide + H2O <=> Nicotinate D-ribonucleotide + Ammonia (R02322, EC 3.5.1.42). Catalysed by nicotinamide-nucleotide amidase: BKN51_03915.
- Nicotinamide D-ribonucleotide => Nicotinamide-beta-riboside. Nicotinamide D-ribonucleotide + H2O <=> Nicotinamide-beta-riboside + Orthophosphate (R02323, EC 3.1.3.5). Catalysed by 5'-nucleotidase: BKN51_33040; 5'-nucleotidase: BKN51_29855.
- Nicotinamide-beta-riboside <=> Nicotinamide. Nicotinamide-beta-riboside + Orthophosphate <=> Nicotinamide + alpha-D-Ribose 1-phosphate (R02294, EC 2.4.2.1). Catalysed by purine-nucleoside phosphorylase: BKN51_38635.

## Compounds on the reference map, across all species
NAD+; NADP+; Pyruvate; Succinate; L-Aspartate; Glycerone phosphate; Fumarate; Nicotinamide; Propanoate; Succinate semialdehyde; Nicotinate; 4-Aminobutanoate; Nicotinamide D-ribonucleotide; Nicotine; Deamino-NAD+; 2,3-Dimethylmaleate; 6-Hydroxynicotinate; (S)-6-Hydroxynicotine; 2,5-Dihydroxypyridine; Nicotinate D-ribonucleotide; 6-Hydroxypseudooxynicotine; Maleic acid; Maleamate; Methylitaconate; 1-Methylnicotinamide; 2-Methyleneglutarate; (R)-6-Hydroxynicotine; 2,6-Dihydroxypyridine; Nicotinamide-beta-riboside; 2,3,6-Trihydroxypyridine; (2R,3S)-2,3-Dimethylmalate; Quinolinate; 6-Oxo-1,4,5,6-tetrahydronicotinate; Nicotinurate; Iminoaspartate; Nicotinate D-ribonucleoside; N1-Methyl-2-pyridone-5-carboxamide; N1-Methyl-4-pyridone-5-carboxamide; 1-Methylpyrrolinium; 2,6-Dihydroxynicotinate; 2,6-Dihydroxypseudooxynicotine; 4-Methylaminobutyrate; 2,6-Dihydroxy-N-methylmyosmine; Blue pigment; 2-Formylglutarate; (R)-Nicotine; (S)-2-(Hydroxymethyl)glutarate; N-Formylmaleamic acid; 4-Oxo-1-(3-pyridyl)-1-butanone; 3-Succinoylpyridine; 6-Hydroxy-3-succinoylpyridine; Pseudooxynicotine; 3,3'-Bipyridine-2,2',5,5',6,6'-hexol; 5-(N-Methyl-4,5-dihydro-1H-pyrrol-2-yl)pyridin-2-ol; N-Methylmyosmine

## Modules complete in this genome
- NAD biosynthesis, aspartate => quinolinate => NAD (M00115)

## Related pathways
- Citrate cycle (TCA cycle); Alanine, aspartate and glutamate metabolism; Tryptophan metabolism; Pyruvate metabolism; C5-Branched dibasic acid metabolism
